Organism: Homo sapiens
Category: Metabolite Pathway / Metabolic

Summary
A triglyceride (TG, triacylglycerol, TAG, or triacylglyceride) is an ester derived from glycerol and three fatty acids. Triglycerides are the main constituents of body fat in humans and other animals, as well as vegetable fat. They are also present in the blood to enable the bidirectional transference of adipose fat and blood glucose from the liver, and are a major component of human skin oils. (Wikipedia) De novo biosynthesis of triglycerides is also known as the phosphatidic acid pathway, and it is mainly associated with the liver and adipose tissue. All membrane-localized enzymes are coloured dark green in the image. First, dihydroxyacetone phosphate (or glycerone phosphate) from glycolysis is used by the cytosolic enzyme glycerol-3-phosphate dehydrogenase [NAD(+)] to synthesize sn-glycerol 3-phosphate. Second, the mitochondrial outer membrane enzyme glycerol-3-phosphate acyltransferase esterifies an acyl-group to the sn-1 position of sn-glycerol 3-phosphate to form 1-acyl-sn-glycerol 3-phosphate (lysophosphatidic acid or LPA). The next three steps are localized to the endoplasmic reticulum membrane. The enzyme 1-acyl-sn-glycerol-3-phosphate acyltransferase converts LPA into phosphatidic acid (1,2-diacyl-sn-glycerol 3-phosphate) by esterifying an acyl-group to the sn-2 position of the glycerol backbone. Next, magnesium-dependent phosphatidate phosphatase catalyzes the conversion of phosphatidic acid into diacylglycerol. Last, the enzyme diacylglycerol O-acyltransferase synthesizes triacylglycerol from diacylglycerol and a fatty acyl-CoA.

Reactions and transport
1. NADH + Dihydroxyacetone phosphate + Hydrogen Ion => NAD + Glycerol 3-phosphate; catalysed by Glycerol-3-phosphate dehydrogenase [NAD(+)], cytoplasmic (GPD1)
2. Tetradecanoyl-CoA + Glycerol 3-phosphate => Coenzyme A + LPA(14:0/0:0); catalysed by Glycerol-3-phosphate acyltransferase 1, mitochondrial (GPAM)
3. LPA(14:0/0:0) + Docosanoyl-CoA => Coenzyme A + PA(14:0/22:0); catalysed by 1-acyl-sn-glycerol-3-phosphate acyltransferase alpha (AGPAT1)
4. Water + PA(14:0/22:0) => DG(14:0/22:0/0:0) + Phosphate; catalysed by Phosphatidate phosphatase LPIN1 (LPIN1)
5. DG(14:0/22:0/0:0) + alpha-Linolenoyl-CoA => Coenzyme A + TG(14:0/22:0/18:3(9Z,12Z,15Z)); catalysed by Diacylglycerol O-acyltransferase 1 (DGAT1)

Linked pathways
Glycolysis via Dihydroxyacetone phosphate

Proteins
Glycerol-3-phosphate acyltransferase 1, mitochondrial (GPAM, Q9HCL2); Glycerol-3-phosphate dehydrogenase [NAD(+)], cytoplasmic (GPD1, P21695); 1-acyl-sn-glycerol-3-phosphate acyltransferase alpha (AGPAT1, Q99943); Diacylglycerol O-acyltransferase 1 (DGAT1, O75907); Phosphatidate phosphatase LPIN1 (LPIN1, Q14693)

Metabolites
Coenzyme A; DG(14:0/22:0/0:0); Dihydroxyacetone phosphate; Docosanoyl-CoA; Glycerol 3-phosphate; Hydrogen Ion; LPA(14:0/0:0); NAD; NADH; PA(14:0/22:0); Phosphate; TG(14:0/22:0/18:3(9Z,12Z,15Z)); Tetradecanoyl-CoA; Water; alpha-Linolenoyl-CoA

References
PMID 18238778, PMID 21873652, PMID 16214399, PMID 8944226, PMID 24549054, PMID 7772607, PMID 14702039, PMID 17974005

Pathway: De Novo Triacylglycerol Biosynthesis TG(14:0/22:0/18:3(9Z,12Z,15Z)) (SMP0016350, PW017225)